AGORA2 Streptococcus mutans TCI 234: Valine, leucine, and isoleucine metabolism
Organism: Streptococcus mutans TCI 234
26 reactions and 23 genes.

reaction | equation | compartment | EC | gene rule | PMID
23DHMPO: (R)-2,3-Dihydroxy-3-methylpentanoate:NADP+ oxidoreductase | (R)-2,3-Dihydroxy-3-methylpentanoate + Nicotinamide adenine dinucleotide phosphate ⇌ (R)-3-Hydroxy-3-methyl-2-oxopentanoate + proton + Nicotinamide adenine dinucleotide phosphate - reduced | cytosol | 1.1.1.86 | (KAI_RS0100965 or ilvC [WP_002262760.1]) or (KAI_RS0100965 or ilvC [WP_002262760.1]) | -
2AHBUTI: (S)-2-Aceto-2-hydroxybutanoate isomerase | (S)-2-Aceto-2-hydroxybutanoate ⇌ (R)-3-Hydroxy-3-methyl-2-oxopentanoate | cytosol | 1.1.1.86, 5.4.99.3 | (KAI_RS0100965 or ilvC [WP_002262760.1]) or (KAI_RS0100965 or ilvC [WP_002262760.1]) | -
ACOADH2: acyl-CoA dehydrogenase (Isobutiryl-CoA) | 2 isobutyryl-CoA(4-) + O2 → 2 2-Methylprop-2-enoyl-CoA + 2 Water | cytosol | 1.3.8.1 | KAI_RS0104210 | -
DHAD1: dihydroxy-acid dehydratase (2,3-dihydroxy-3-methylbutanoate) | (R)-2,3-Dihydroxy-3-methylbutanoate → 3-methyl-2-oxobutanoate + Water | cytosol | 4.2.1.9 | KAI_RS0109265 or WP_019319301.1 | -
3MOBS: 3-methyl-2-oxobutanoate synthase | 3-Carboxy-3-hydroxy-4-methylpentanoate + Coenzyme A + proton ⇌ 3-methyl-2-oxobutanoate + Acetyl-CoA + Water | cytosol | 2.3.3.13, 4.1.3.12 | KAI_RS0106050 or I6L88_RS02730 [WP_002264341.1] | -
VALTA: Valine Transaminase | 2-Oxoglutarate + L-valine ⇌ 3-methyl-2-oxobutanoate + L-glutamate | cytosol | 2.6.1.42, 2.6.1.6 | KAI_RS0105290 | -
ILETA: Isoleucine Transaminase | 2-Oxoglutarate + L-isoleucine ⇌ 3-methyl-2-oxopentanoate + L-glutamate | cytosol | 2.6.1.42 | KAI_RS0105290 | -
OIVD3: 2-oxoisovalerate dehydrogenase (acylating; 3-methyl-2-oxopentanoate) | 3-methyl-2-oxopentanoate + Coenzyme A + Nicotinamide adenine dinucleotide → 2-methylbutanoyl-CoA(4-) + Carbon dioxide + Nicotinamide adenine dinucleotide - reduced | cytosol | 1.2.1.25 | - | -
ACOAD20: (S)-2-methylbutanoyl-CoA:oxygen 2,3-oxidoreductase | 2 2-methylbutanoyl-CoA(4-) + O2 → 2 2-methylcrotonoyl-CoA(4-) + 2 Water | cytosol | 1.3.8.1 | KAI_RS0104210 | -
LEUTA: Leucine Transaminase | 2-Oxoglutarate + L-leucine ⇌ 4-methyl-2-oxopentanoate + L-glutamate | cytosol | 2.6.1.42, 2.6.1.6, 2.6.1.67 | KAI_RS0105290 | -
OIVD1r: 2-oxoisovalerate dehydrogenase (acylating; 4-methyl-2-oxopentaoate) | 4-methyl-2-oxopentanoate + Coenzyme A + Nicotinamide adenine dinucleotide ⇌ Carbon dioxide + Isovaleryl-CoA + Nicotinamide adenine dinucleotide - reduced | cytosol | 1.2.1.25 | - | -
DHAD2: Dihydroxy-acid dehydratase (2,3-dihydroxy-3-methylpentanoate) | (R)-2,3-Dihydroxy-3-methylpentanoate → 3-methyl-2-oxopentanoate + Water | cytosol | 4.2.1.9 | KAI_RS0109265 or WP_019319301.1 | -
IPMD2: (2R,3S)-3-methylmalate:NAD+ oxidoreductase | D-erythro-3-Methylmalate + Nicotinamide adenine dinucleotide → 2-Oxobutanoate + Carbon dioxide + Nicotinamide adenine dinucleotide - reduced | cytosol | - | WP_019319197.1 or KAI_RS0106045 | -
ACHBPL: (S)-2-Aceto-2-hydroxybutanoate pyruvate-lyase (carboxylating) | 2-Oxobutanoate + Hydroxy ethyl Thiamin diphosphate ⇌ (S)-2-Aceto-2-hydroxybutanoate + Thiamine diphosphate | cytosol | 2.2.1.6 | (KAI_RS0100955 and (ilvN [WP_002262761.1] or KAI_RS0100960)) or (WP_019319212.1 or I6L88_RS07820 [WP_002262762.1]) | -
ACLS_a: pyruvatethiamin diphosphate acetaldehydetransferase | proton + Pyruvate + Thiamine diphosphate → Carbon dioxide + Hydroxy ethyl Thiamin diphosphate | cytosol | 2.2.1.6 | (KAI_RS0100955 and (ilvN [WP_002262761.1] or KAI_RS0100960)) or KAI_RS0106325 or (KAI_RS0106205 and KAI_RS0106200) or (I6L88_RS07820 [WP_002262762.1] or WP_019319212.1) | -
ACLS_b: 2-Acetolactate pyruvate-lyase (carboxylating) | (S)-2-Acetolactate + Thiamine diphosphate ⇌ Hydroxy ethyl Thiamin diphosphate + Pyruvate | cytosol | 2.2.1.6 | ((ilvN [WP_002262761.1] or KAI_RS0100960) and KAI_RS0100955) or KAI_RS0106325 or (WP_019319212.1 or I6L88_RS07820 [WP_002262762.1]) | -
ACLS: acetolactate synthase | proton + 2 Pyruvate → (S)-2-Acetolactate + Carbon dioxide | cytosol | 2.2.1.6 | WP_019319212.1 or I6L88_RS07820 [WP_002262762.1] | -
ALACI: (S)-2-Acetolactate isomerase | (S)-2-Acetolactate ⇌ 2-Oxo-3-hydroxyisovalerate | cytosol | 5.4.99.3, 1.1.1.86 | KAI_RS0100965 or ilvC [WP_002262760.1] | -
KARA3: ketol-acid reductoisomerase (2,3-dihydroxy-3-methylbutanoate) | (R)-2,3-Dihydroxy-3-methylbutanoate + Nicotinamide adenine dinucleotide phosphate ⇌ 2-Oxo-3-hydroxyisovalerate + proton + Nicotinamide adenine dinucleotide phosphate - reduced | cytosol | 1.1.1.86 | (KAI_RS0100965 or ilvC [WP_002262760.1]) or (KAI_RS0100965 or ilvC [WP_002262760.1]) | -
KARA1: ketol-acid reductoisomerase (2,3-dihydroxy-3-methylbutanoate) | (R)-2,3-Dihydroxy-3-methylbutanoate + Nicotinamide adenine dinucleotide phosphate ⇌ (S)-2-Acetolactate + proton + Nicotinamide adenine dinucleotide phosphate - reduced | cytosol | 1.1.1.86 | (ilvC [WP_002262760.1] or KAI_RS0100965) or (ilvC [WP_002262760.1] or KAI_RS0100965) | -
LPAMS: Lipoamide synthase | S-Acetyldihydrolipoamide + Thiamine diphosphate → Hydroxy ethyl Thiamin diphosphate + lipoamide | cytosol | 1.2.4.1 | KAI_RS0106200 and KAI_RS0106205 | -
IPMDr: 3-isopropylmalate dehydrogenase (EC 1.1.1.85) | 3-Carboxy-2-hydroxy-4-methylpentanoate + Nicotinamide adenine dinucleotide ⇌ 3-Carboxy-4-methyl-2-oxopentanoate + proton + Nicotinamide adenine dinucleotide - reduced | cytosol | 1.1.1.85 | (WP_019319197.1 or KAI_RS0106045) or (KAI_RS0106045 or WP_019319197.1) | -
OMCDC: 2-Oxo-4-methyl-3-carboxypentanoate decarboxylation | 3-Carboxy-4-methyl-2-oxopentanoate + proton → 4-methyl-2-oxopentanoate + Carbon dioxide | cytosol | 1.1.1.85 | WP_019319197.1 or KAI_RS0106045 | -
IPPMIa: 3-isopropylmalate dehydratase | 3-Carboxy-2-hydroxy-4-methylpentanoate ⇌ 2-Isopropylmaleate + Water | cytosol | 4.2.1.33 | (leuD [WP_002262705.1] or KAI_RS0106035) or (KAI_RS0106040 or WP_019319196.1) or ((leuD [WP_002262705.1] or KAI_RS0106035) and (KAI_RS0106040 or WP_019319196.1)) | -
IPPMIb: 2-isopropylmalate hydratase | 2-Isopropylmaleate + Water ⇌ 3-Carboxy-3-hydroxy-4-methylpentanoate | cytosol | 4.2.1.33 | (leuD [WP_002262705.1] or KAI_RS0106035) or (KAI_RS0106040 or WP_019319196.1) or ((KAI_RS0106040 or WP_019319196.1) and (KAI_RS0106035 or leuD [WP_002262705.1])) | -
MMCOAHL: (2R,3S)-2-methylmalyl-CoA hydro-lyase (2-methylfumaryl-CoA-forming) | L-erythro-3-Methylmalyl-CoA ⇌ Water + proton + Mesaconyl-CoA | cytosol | - | WP_002266868.1 | -